Reactions with no subsystem in an organism or community that the file does not name (part 100 of 115)
Subsystem of modelKMX_Insulin (edkerk/pcSecYeastSpecies), a genome-scale metabolic model of an organism or community that the file does not name. It holds 17127 reactions and 738 genes.

15728. r_KLMA_90012_peptide_translation
   153 ATP + 306 H2O + 153 GTP + 4 Val-tRNA(Val) + 9 Ile-tRNA(Ile) + 14 Leu-tRNA(Leu) + 3 Met-tRNA(Met) + Cys-tRNA(Cys) + 2 Tyr-tRNA(Tyr) + 10 Ala-tRNA(Ala) + Asn-tRNA(Asn) + 2 Gln-tRNA(Gln) + 9 Gly-tRNA(Gly) + 2 Lys-tRNA(Lys) + 5 Phe-tRNA(Phe) + 2 Pro-tRNA(Pro) + 6 Ser-tRNA(Ser) + 3 Thr-tRNA(Thr) + Asp-tRNA(Asp) + s_0428 + s_0748 -> 306 H+ + 153 ADP + 306 phosphate + 153 GDP + 4 tRNA(Val), cytoplasmic + 9 tRNA(Ile), cytoplasmic + 14 tRNA(Leu), cytoplasmic + 3 tRNA(Met), cytoplasmic + tRNA(Cys), cytoplasmic + 2 tRNA(Tyr), cytoplasmic + 10 tRNA(Ala), cytoplasmic + tRNA(Asn), cytoplasmic + 2 tRNA(Gln), cytoplasmic + 9 tRNA(Gly), cytoplasmic + 2 tRNA(Lys), cytoplasmic + 5 tRNA(Phe), cytoplasmic + 2 tRNA(Pro), cytoplasmic + 6 tRNA(Ser), cytoplasmic + 3 tRNA(Thr), cytoplasmic + tRNA(Asp), cytoplasmic + KLMA 90012 peptide + s_1583 + s_1591  (cytoplasm)

15729. sec_Sgt2_Get4_Get5_complex_formation
   KLMA 80036 folding + KLMA 40185 folding + KLMA 10400 folding -> sec Sgt2 Get4 Get5 complex  (cytoplasm)

15730. sec_Get3_complex_formation
   KLMA 20650 folding -> sec Get3 complex  (cytoplasm)

15731. sec_OSTC_complex_formation
   KLMA_30378_folding [cell envelope] + KLMA_20114_folding [endoplasmic reticulum membrane] + KLMA_80229_folding [endoplasmic reticulum membrane] + KLMA_80204_folding [endoplasmic reticulum membrane] + KLMA_40592_folding [endoplasmic reticulum membrane] + KLMA_50390_folding [endoplasmic reticulum membrane] + 2 KLMA_20382_folding [endoplasmic reticulum membrane] + KLMA 50598 folding [cytoplasm] -> sec_OSTC_complex [endoplasmic reticulum membrane]

15732. KLMA_10049 signal peptide recognition (KLMA_10049_co_translation_TC_sec_SRPC_complex)
   KLMA 10049 peptide -> KLMA 10049 translocate 1  (cytoplasm)

15733. KLMA_10049 signal peptide recognition (KLMA_10049_co_translation_TC_sec_SRC_complex)
   KLMA 10049 translocate 1 -> KLMA 10049 translocate 2  (cytoplasm)

15734. Biding of KLMA_10049-SRPC-SRC to the translocator SEC61C SRCPC and SRC dissociation (KLMA_10049_co_translation_TC_sec_SEC61C_complex)
   2 H2O + 2 GTP + KLMA 10049 translocate 2 -> H+ + 2 phosphate + 2 GDP + KLMA 10049 translocate 3  (cytoplasm)

15735. Biding of KLMA_10049-SRPC-SRC to the translocator SEC61C alternative SRCPC and SRC dissociation (KLMA_10049_co_translation_TC_sec_SSH1C_complex)
   2 H2O + 2 GTP + KLMA 10049 translocate 2 -> H+ + 2 phosphate + 2 GDP + KLMA 10049 translocate 3  (cytoplasm)

15736. KLMA_10094 signal peptide recognition (KLMA_10094_co_translation_TC_sec_SRPC_complex)
   KLMA 10094 peptide -> KLMA 10094 translocate 1  (cytoplasm)

15737. KLMA_10094 signal peptide recognition (KLMA_10094_co_translation_TC_sec_SRC_complex)
   KLMA 10094 translocate 1 -> KLMA 10094 translocate 2  (cytoplasm)

15738. Biding of KLMA_10094-SRPC-SRC to the translocator SEC61C SRCPC and SRC dissociation (KLMA_10094_co_translation_TC_sec_SEC61C_complex)
   2 H2O + 2 GTP + KLMA 10094 translocate 2 -> H+ + 2 phosphate + 2 GDP + KLMA 10094 translocate 3  (cytoplasm)

15739. Biding of KLMA_10094-SRPC-SRC to the translocator SEC61C alternative SRCPC and SRC dissociation (KLMA_10094_co_translation_TC_sec_SSH1C_complex)
   2 H2O + 2 GTP + KLMA 10094 translocate 2 -> H+ + 2 phosphate + 2 GDP + KLMA 10094 translocate 3  (cytoplasm)

15740. KLMA_10112 folding into c (KLMA_10112_folding_c)
   KLMA 10112 peptide -> KLMA 10112 folding  (cytoplasm)

15741. KLMA_10112 Misfolding (KLMA_10112_misfold_c)
   KLMA 10112 folding -> KLMA 10112 misfolding  (cytoplasm)

15742. KLMA_10112 Misfolding (KLMA_10112_degradation_misfolding_c)
   KLMA 10112 misfolding -> KLMA 10112 subunit  (cytoplasm)

15743. r_KLMA_10112_subunit_degradation
   452 ATP + 452 H2O + KLMA 10112 subunit -> 452 H+ + 452 ADP + 452 phosphate + 25 L-glycine + 26 L-serine + 26 L-glutamate + 17 L-glutamine + 19 L-aspartate + 15 L-alanine + 20 L-asparagine + 11 L-arginine + 12 L-threonine + 2 L-cysteine + L-tryptophan + 11 L-methionine + 29 L-leucine + 21 L-valine + 22 L-isoleucine + 34 L-lysine + 26 L-proline + 2 L-histidine + 19 L-phenylalanine + 11 L-tyrosine  (cytoplasm)

15744. KLMA_10371 signal peptide recognition (KLMA_10371_co_translation_TC_sec_SRPC_complex)
   KLMA 10371 peptide -> KLMA 10371 translocate 1  (cytoplasm)

15745. KLMA_10371 signal peptide recognition (KLMA_10371_co_translation_TC_sec_SRC_complex)
   KLMA 10371 translocate 1 -> KLMA 10371 translocate 2  (cytoplasm)

15746. Biding of KLMA_10371-SRPC-SRC to the translocator SEC61C SRCPC and SRC dissociation (KLMA_10371_co_translation_TC_sec_SEC61C_complex)
   2 H2O + 2 GTP + KLMA 10371 translocate 2 -> H+ + 2 phosphate + 2 GDP + KLMA 10371 translocate 3  (cytoplasm)

15747. Biding of KLMA_10371-SRPC-SRC to the translocator SEC61C alternative SRCPC and SRC dissociation (KLMA_10371_co_translation_TC_sec_SSH1C_complex)
   2 H2O + 2 GTP + KLMA 10371 translocate 2 -> H+ + 2 phosphate + 2 GDP + KLMA 10371 translocate 3  (cytoplasm)

15748. KLMA_10400 folding into c (KLMA_10400_folding_c)
   KLMA 10400 peptide -> KLMA 10400 folding  (cytoplasm)

15749. KLMA_10400 Misfolding (KLMA_10400_misfold_c)
   KLMA 10400 folding -> KLMA 10400 misfolding  (cytoplasm)

15750. KLMA_10400 Misfolding (KLMA_10400_degradation_misfolding_c)
   KLMA 10400 misfolding -> KLMA 10400 subunit  (cytoplasm)

15751. r_KLMA_10400_subunit_degradation
   279 ATP + 279 H2O + KLMA 10400 subunit -> 279 H+ + 279 ADP + 279 phosphate + 6 L-glycine + 14 L-serine + 17 L-glutamate + 8 L-glutamine + 13 L-aspartate + 25 L-alanine + 6 L-asparagine + 6 L-arginine + 13 L-threonine + 2 L-tryptophan + 4 L-methionine + 25 L-leucine + 16 L-valine + 11 L-isoleucine + 21 L-lysine + 18 L-proline + 2 L-histidine + 6 L-phenylalanine + 3 L-tyrosine  (cytoplasm)

15752. KLMA_10441 signal peptide recognition (KLMA_10441_co_translation_TC_sec_SRPC_complex)
   KLMA 10441 peptide -> KLMA 10441 translocate 1  (cytoplasm)

15753. KLMA_10441 signal peptide recognition (KLMA_10441_co_translation_TC_sec_SRC_complex)
   KLMA 10441 translocate 1 -> KLMA 10441 translocate 2  (cytoplasm)

15754. Biding of KLMA_10441-SRPC-SRC to the translocator SEC61C SRCPC and SRC dissociation (KLMA_10441_co_translation_TC_sec_SEC61C_complex)
   2 H2O + 2 GTP + KLMA 10441 translocate 2 -> H+ + 2 phosphate + 2 GDP + KLMA 10441 translocate 3  (cytoplasm)

15755. Biding of KLMA_10441-SRPC-SRC to the translocator SEC61C alternative SRCPC and SRC dissociation (KLMA_10441_co_translation_TC_sec_SSH1C_complex)
   2 H2O + 2 GTP + KLMA 10441 translocate 2 -> H+ + 2 phosphate + 2 GDP + KLMA 10441 translocate 3  (cytoplasm)

15756. KLMA_10448 signal peptide recognition (KLMA_10448_co_translation_TC_sec_SRPC_complex)
   KLMA 10448 peptide -> KLMA 10448 translocate 1  (cytoplasm)

15757. KLMA_10448 signal peptide recognition (KLMA_10448_co_translation_TC_sec_SRC_complex)
   KLMA 10448 translocate 1 -> KLMA 10448 translocate 2  (cytoplasm)

15758. Biding of KLMA_10448-SRPC-SRC to the translocator SEC61C SRCPC and SRC dissociation (KLMA_10448_co_translation_TC_sec_SEC61C_complex)
   2 H2O + 2 GTP + KLMA 10448 translocate 2 -> H+ + 2 phosphate + 2 GDP + KLMA 10448 translocate 3  (cytoplasm)

15759. Biding of KLMA_10448-SRPC-SRC to the translocator SEC61C alternative SRCPC and SRC dissociation (KLMA_10448_co_translation_TC_sec_SSH1C_complex)
   2 H2O + 2 GTP + KLMA 10448 translocate 2 -> H+ + 2 phosphate + 2 GDP + KLMA 10448 translocate 3  (cytoplasm)

15760. KLMA_10478 signal peptide recognition (KLMA_10478_co_translation_TC_sec_SRPC_complex)
   KLMA 10478 peptide -> KLMA 10478 translocate 1  (cytoplasm)

15761. KLMA_10478 signal peptide recognition (KLMA_10478_co_translation_TC_sec_SRC_complex)
   KLMA 10478 translocate 1 -> KLMA 10478 translocate 2  (cytoplasm)

15762. Biding of KLMA_10478-SRPC-SRC to the translocator SEC61C SRCPC and SRC dissociation (KLMA_10478_co_translation_TC_sec_SEC61C_complex)
   2 H2O + 2 GTP + KLMA 10478 translocate 2 -> H+ + 2 phosphate + 2 GDP + KLMA 10478 translocate 3  (cytoplasm)

15763. Biding of KLMA_10478-SRPC-SRC to the translocator SEC61C alternative SRCPC and SRC dissociation (KLMA_10478_co_translation_TC_sec_SSH1C_complex)
   2 H2O + 2 GTP + KLMA 10478 translocate 2 -> H+ + 2 phosphate + 2 GDP + KLMA 10478 translocate 3  (cytoplasm)

15764. KLMA_10480 folding into c (KLMA_10480_folding_c)
   KLMA 10480 peptide -> KLMA 10480 folding  (cytoplasm)

15765. KLMA_10480 Misfolding (KLMA_10480_misfold_c)
   KLMA 10480 folding -> KLMA 10480 misfolding  (cytoplasm)

15766. KLMA_10480 Misfolding (KLMA_10480_degradation_misfolding_c)
   KLMA 10480 misfolding -> KLMA 10480 subunit  (cytoplasm)

15767. r_KLMA_10480_subunit_degradation
   1082 ATP + 1082 H2O + KLMA 10480 subunit -> 1082 H+ + 1082 ADP + 1082 phosphate + 15 L-glycine + 95 L-serine + 68 L-glutamate + 28 L-glutamine + 73 L-aspartate + 58 L-alanine + 42 L-asparagine + 39 L-arginine + 33 L-threonine + 10 L-cysteine + 5 L-tryptophan + 13 L-methionine + 90 L-leucine + 54 L-valine + 56 L-isoleucine + 49 L-lysine + 34 L-proline + 15 L-histidine + 34 L-phenylalanine + 23 L-tyrosine  (cytoplasm)

15768. KLMA_10548 signal peptide recognition (KLMA_10548_co_translation_TC_sec_SRPC_complex)
   KLMA 10548 peptide -> KLMA 10548 translocate 1  (cytoplasm)

15769. KLMA_10548 signal peptide recognition (KLMA_10548_co_translation_TC_sec_SRC_complex)
   KLMA 10548 translocate 1 -> KLMA 10548 translocate 2  (cytoplasm)

15770. Biding of KLMA_10548-SRPC-SRC to the translocator SEC61C SRCPC and SRC dissociation (KLMA_10548_co_translation_TC_sec_SEC61C_complex)
   2 H2O + 2 GTP + KLMA 10548 translocate 2 -> H+ + 2 phosphate + 2 GDP + KLMA 10548 translocate 3  (cytoplasm)

15771. Biding of KLMA_10548-SRPC-SRC to the translocator SEC61C alternative SRCPC and SRC dissociation (KLMA_10548_co_translation_TC_sec_SSH1C_complex)
   2 H2O + 2 GTP + KLMA 10548 translocate 2 -> H+ + 2 phosphate + 2 GDP + KLMA 10548 translocate 3  (cytoplasm)

15772. KLMA_10585 folding into c (KLMA_10585_folding_c)
   KLMA 10585 peptide -> KLMA 10585 folding  (cytoplasm)

15773. KLMA_10585 Misfolding (KLMA_10585_misfold_c)
   KLMA 10585 folding -> KLMA 10585 misfolding  (cytoplasm)

15774. KLMA_10585 Misfolding (KLMA_10585_degradation_misfolding_c)
   KLMA 10585 misfolding -> KLMA 10585 subunit  (cytoplasm)

15775. r_KLMA_10585_subunit_degradation
   503 ATP + 503 H2O + KLMA 10585 subunit -> 503 H+ + 503 ADP + 503 phosphate + 50 L-glycine + 41 L-serine + 16 L-glutamate + 27 L-glutamine + 19 L-aspartate + 52 L-alanine + 25 L-asparagine + 15 L-arginine + 17 L-threonine + L-tryptophan + 17 L-methionine + 24 L-leucine + 14 L-valine + 11 L-isoleucine + 8 L-lysine + 25 L-proline + 4 L-histidine + 18 L-phenylalanine + 4 L-tyrosine  (cytoplasm)

15776. KLMA_10588 folding into c (KLMA_10588_folding_c)
   KLMA 10588 peptide -> KLMA 10588 folding  (cytoplasm)

15777. KLMA_10588 Misfolding (KLMA_10588_misfold_c)
   KLMA 10588 folding -> KLMA 10588 misfolding  (cytoplasm)

15778. KLMA_10588 Misfolding (KLMA_10588_degradation_misfolding_c)
   KLMA 10588 misfolding -> KLMA 10588 subunit  (cytoplasm)

15779. r_KLMA_10588_subunit_degradation
   357 ATP + 357 H2O + KLMA 10588 subunit -> 357 H+ + 357 ADP + 357 phosphate + 19 L-glycine + 19 L-serine + 20 L-glutamate + 16 L-glutamine + 17 L-aspartate + 20 L-alanine + 7 L-asparagine + 14 L-arginine + 10 L-threonine + 2 L-cysteine + 9 L-methionine + 20 L-leucine + 18 L-valine + 16 L-isoleucine + 23 L-lysine + 24 L-proline + 7 L-histidine + 10 L-phenylalanine + 5 L-tyrosine  (cytoplasm)

15780. KLMA_10618 signal peptide recognition (KLMA_10618_co_translation_TC_sec_SRPC_complex)
   KLMA 10618 peptide -> KLMA 10618 translocate 1  (cytoplasm)

15781. KLMA_10618 signal peptide recognition (KLMA_10618_co_translation_TC_sec_SRC_complex)
   KLMA 10618 translocate 1 -> KLMA 10618 translocate 2  (cytoplasm)

15782. Biding of KLMA_10618-SRPC-SRC to the translocator SEC61C SRCPC and SRC dissociation (KLMA_10618_co_translation_TC_sec_SEC61C_complex)
   2 H2O + 2 GTP + KLMA 10618 translocate 2 -> H+ + 2 phosphate + 2 GDP + KLMA 10618 translocate 3  (cytoplasm)

15783. Biding of KLMA_10618-SRPC-SRC to the translocator SEC61C alternative SRCPC and SRC dissociation (KLMA_10618_co_translation_TC_sec_SSH1C_complex)
   2 H2O + 2 GTP + KLMA 10618 translocate 2 -> H+ + 2 phosphate + 2 GDP + KLMA 10618 translocate 3  (cytoplasm)

15784. KLMA_10729 folding into c (KLMA_10729_folding_c)
   KLMA 10729 peptide -> KLMA 10729 folding  (cytoplasm)

15785. KLMA_10729 Misfolding (KLMA_10729_misfold_c)
   KLMA 10729 folding -> KLMA 10729 misfolding  (cytoplasm)

15786. KLMA_10729 Misfolding (KLMA_10729_degradation_misfolding_c)
   KLMA 10729 misfolding -> KLMA 10729 subunit  (cytoplasm)

15787. r_KLMA_10729_subunit_degradation
   1790 ATP + 1790 H2O + KLMA 10729 subunit -> 1790 H+ + 1790 ADP + 1790 phosphate + 50 L-glycine + 124 L-serine + 90 L-glutamate + 54 L-glutamine + 108 L-aspartate + 72 L-alanine + 81 L-asparagine + 40 L-arginine + 64 L-threonine + 19 L-cysteine + 9 L-tryptophan + 19 L-methionine + 177 L-leucine + 88 L-valine + 114 L-isoleucine + 95 L-lysine + 50 L-proline + 24 L-histidine + 63 L-phenylalanine + 37 L-tyrosine  (cytoplasm)

15788. KLMA_10751 signal peptide recognition (KLMA_10751_co_translation_TC_sec_SRPC_complex)
   KLMA 10751 peptide -> KLMA 10751 translocate 1  (cytoplasm)

15789. KLMA_10751 signal peptide recognition (KLMA_10751_co_translation_TC_sec_SRC_complex)
   KLMA 10751 translocate 1 -> KLMA 10751 translocate 2  (cytoplasm)

15790. Biding of KLMA_10751-SRPC-SRC to the translocator SEC61C SRCPC and SRC dissociation (KLMA_10751_co_translation_TC_sec_SEC61C_complex)
   2 H2O + 2 GTP + KLMA 10751 translocate 2 -> H+ + 2 phosphate + 2 GDP + KLMA 10751 translocate 3  (cytoplasm)

15791. Biding of KLMA_10751-SRPC-SRC to the translocator SEC61C alternative SRCPC and SRC dissociation (KLMA_10751_co_translation_TC_sec_SSH1C_complex)
   2 H2O + 2 GTP + KLMA 10751 translocate 2 -> H+ + 2 phosphate + 2 GDP + KLMA 10751 translocate 3  (cytoplasm)

15792. KLMA_10779_Post_translation_PSTA_sec_RAC_complex
   KLMA 10779 peptide -> KLMA 10779 translocate 1  (cytoplasm)

15793. KLMA_10779_Post_translation_PSTA_sec_Ssa1_Ydj1_Snl1_complex
   ATP + H2O + KLMA 10779 translocate 1 -> H+ + ADP + phosphate + KLMA 10779 translocate 2  (cytoplasm)

15794. KLMA_10779_Post_translation_PSTA_sec_SEC61SEC63C_complex
   KLMA 10779 translocate 2 -> KLMA 10779 translocate 3  (cytoplasm)

15795. KLMA_10793_Post_translation_PSTA_sec_RAC_complex
   KLMA 10793 peptide -> KLMA 10793 translocate 1  (cytoplasm)

15796. KLMA_10793_Post_translation_PSTA_sec_Ssa1_Ydj1_Snl1_complex
   ATP + H2O + KLMA 10793 translocate 1 -> H+ + ADP + phosphate + KLMA 10793 translocate 2  (cytoplasm)

15797. KLMA_10793_Post_translation_PSTA_sec_SEC61SEC63C_complex
   KLMA 10793 translocate 2 -> KLMA 10793 translocate 3  (cytoplasm)

15798. KLMA_10796 folding into c (KLMA_10796_folding_c)
   KLMA 10796 peptide -> KLMA 10796 folding  (cytoplasm)

15799. KLMA_10796 Misfolding (KLMA_10796_misfold_c)
   KLMA 10796 folding -> KLMA 10796 misfolding  (cytoplasm)

15800. KLMA_10796 Misfolding (KLMA_10796_degradation_misfolding_c)
   KLMA 10796 misfolding -> KLMA 10796 subunit  (cytoplasm)

15801. r_KLMA_10796_subunit_degradation
   460 ATP + 460 H2O + KLMA 10796 subunit -> 460 H+ + 460 ADP + 460 phosphate + 17 L-glycine + 28 L-serine + 29 L-glutamate + 15 L-glutamine + 27 L-aspartate + 14 L-alanine + 23 L-asparagine + 22 L-arginine + 17 L-threonine + 12 L-cysteine + 10 L-tryptophan + 6 L-methionine + 36 L-leucine + 13 L-valine + 14 L-isoleucine + 25 L-lysine + 7 L-proline + 5 L-histidine + 15 L-phenylalanine + 20 L-tyrosine  (cytoplasm)

15802. KLMA_10812 folding into c (KLMA_10812_folding_c)
   KLMA 10812 peptide -> KLMA 10812 folding  (cytoplasm)

15803. KLMA_10812 Misfolding (KLMA_10812_misfold_c)
   KLMA 10812 folding -> KLMA 10812 misfolding  (cytoplasm)

15804. KLMA_10812 Misfolding (KLMA_10812_degradation_misfolding_c)
   KLMA 10812 misfolding -> KLMA 10812 subunit  (cytoplasm)

15805. r_KLMA_10812_subunit_degradation
   774 ATP + 774 H2O + KLMA 10812 subunit -> 774 H+ + 774 ADP + 774 phosphate + 37 L-glycine + 57 L-serine + 41 L-glutamate + 33 L-glutamine + 29 L-aspartate + 33 L-alanine + 27 L-asparagine + 22 L-arginine + 42 L-threonine + 9 L-cysteine + 8 L-tryptophan + 15 L-methionine + 55 L-leucine + 35 L-valine + 29 L-isoleucine + 33 L-lysine + 26 L-proline + 25 L-histidine + 22 L-phenylalanine + 19 L-tyrosine  (cytoplasm)

15806. KLMA_20068 signal peptide recognition (KLMA_20068_co_translation_TC_sec_SRPC_complex)
   KLMA 20068 peptide -> KLMA 20068 translocate 1  (cytoplasm)

15807. KLMA_20068 signal peptide recognition (KLMA_20068_co_translation_TC_sec_SRC_complex)
   KLMA 20068 translocate 1 -> KLMA 20068 translocate 2  (cytoplasm)

15808. Biding of KLMA_20068-SRPC-SRC to the translocator SEC61C SRCPC and SRC dissociation (KLMA_20068_co_translation_TC_sec_SEC61C_complex)
   2 H2O + 2 GTP + KLMA 20068 translocate 2 -> H+ + 2 phosphate + 2 GDP + KLMA 20068 translocate 3  (cytoplasm)

15809. Biding of KLMA_20068-SRPC-SRC to the translocator SEC61C alternative SRCPC and SRC dissociation (KLMA_20068_co_translation_TC_sec_SSH1C_complex)
   2 H2O + 2 GTP + KLMA 20068 translocate 2 -> H+ + 2 phosphate + 2 GDP + KLMA 20068 translocate 3  (cytoplasm)

15810. KLMA_20078 folding into c (KLMA_20078_folding_c)
   KLMA 20078 peptide -> KLMA 20078 folding  (cytoplasm)

15811. KLMA_20078 Misfolding (KLMA_20078_misfold_c)
   KLMA 20078 folding -> KLMA 20078 misfolding  (cytoplasm)

15812. KLMA_20078 Misfolding (KLMA_20078_degradation_misfolding_c)
   KLMA 20078 misfolding -> KLMA 20078 subunit  (cytoplasm)

15813. r_KLMA_20078_subunit_degradation
   936 ATP + 936 H2O + KLMA 20078 subunit -> 936 H+ + 936 ADP + 936 phosphate + 21 L-glycine + 79 L-serine + 44 L-glutamate + 46 L-glutamine + 44 L-aspartate + 39 L-alanine + 44 L-asparagine + 44 L-arginine + 46 L-threonine + 5 L-cysteine + 4 L-tryptophan + 24 L-methionine + 81 L-leucine + 40 L-valine + 36 L-isoleucine + 54 L-lysine + 23 L-proline + 12 L-histidine + 24 L-phenylalanine + 11 L-tyrosine  (cytoplasm)

15814. KLMA_20081 folding into c (KLMA_20081_folding_c)
   KLMA 20081 peptide -> KLMA 20081 folding  (cytoplasm)

15815. KLMA_20081 Misfolding (KLMA_20081_misfold_c)
   KLMA 20081 folding -> KLMA 20081 misfolding  (cytoplasm)

15816. KLMA_20081 Misfolding (KLMA_20081_degradation_misfolding_c)
   KLMA 20081 misfolding -> KLMA 20081 subunit  (cytoplasm)

15817. r_KLMA_20081_subunit_degradation
   1279 ATP + 1279 H2O + KLMA 20081 subunit -> 1279 H+ + 1279 ADP + 1279 phosphate + 33 L-glycine + 90 L-serine + 71 L-glutamate + 40 L-glutamine + 63 L-aspartate + 58 L-alanine + 62 L-asparagine + 34 L-arginine + 69 L-threonine + 6 L-cysteine + 9 L-tryptophan + 24 L-methionine + 120 L-leucine + 51 L-valine + 59 L-isoleucine + 74 L-lysine + 19 L-proline + 23 L-histidine + 55 L-phenylalanine + 25 L-tyrosine  (cytoplasm)

15818. KLMA_20264 folding into c (KLMA_20264_folding_c)
   KLMA 20264 peptide -> KLMA 20264 folding  (cytoplasm)

15819. KLMA_20264 Misfolding (KLMA_20264_misfold_c)
   KLMA 20264 folding -> KLMA 20264 misfolding  (cytoplasm)

15820. KLMA_20264 Misfolding (KLMA_20264_degradation_misfolding_c)
   KLMA 20264 misfolding -> KLMA 20264 subunit  (cytoplasm)

15821. r_KLMA_20264_subunit_degradation
   2150 ATP + 2150 H2O + KLMA 20264 subunit -> 2150 H+ + 2150 ADP + 2150 phosphate + 62 L-glycine + 105 L-serine + 123 L-glutamate + 71 L-glutamine + 98 L-aspartate + 127 L-alanine + 114 L-asparagine + 52 L-arginine + 83 L-threonine + 12 L-cysteine + 13 L-tryptophan + 16 L-methionine + 196 L-leucine + 120 L-valine + 122 L-isoleucine + 115 L-lysine + 55 L-proline + 28 L-histidine + 73 L-phenylalanine + 70 L-tyrosine  (cytoplasm)

15822. KLMA_20353 signal peptide recognition (KLMA_20353_co_translation_TC_sec_SRPC_complex)
   KLMA 20353 peptide -> KLMA 20353 translocate 1  (cytoplasm)

15823. KLMA_20353 signal peptide recognition (KLMA_20353_co_translation_TC_sec_SRC_complex)
   KLMA 20353 translocate 1 -> KLMA 20353 translocate 2  (cytoplasm)

15824. Biding of KLMA_20353-SRPC-SRC to the translocator SEC61C SRCPC and SRC dissociation (KLMA_20353_co_translation_TC_sec_SEC61C_complex)
   2 H2O + 2 GTP + KLMA 20353 translocate 2 -> H+ + 2 phosphate + 2 GDP + KLMA 20353 translocate 3  (cytoplasm)

15825. Biding of KLMA_20353-SRPC-SRC to the translocator SEC61C alternative SRCPC and SRC dissociation (KLMA_20353_co_translation_TC_sec_SSH1C_complex)
   2 H2O + 2 GTP + KLMA 20353 translocate 2 -> H+ + 2 phosphate + 2 GDP + KLMA 20353 translocate 3  (cytoplasm)

15826. KLMA_20382 signal peptide recognition (KLMA_20382_co_translation_TC_sec_SRPC_complex)
   KLMA 20382 peptide -> KLMA 20382 translocate 1  (cytoplasm)

15827. KLMA_20382 signal peptide recognition (KLMA_20382_co_translation_TC_sec_SRC_complex)
   KLMA 20382 translocate 1 -> KLMA 20382 translocate 2  (cytoplasm)

15828. Biding of KLMA_20382-SRPC-SRC to the translocator SEC61C SRCPC and SRC dissociation (KLMA_20382_co_translation_TC_sec_SEC61C_complex)
   2 H2O + 2 GTP + KLMA 20382 translocate 2 -> H+ + 2 phosphate + 2 GDP + KLMA 20382 translocate 3  (cytoplasm)

15829. Biding of KLMA_20382-SRPC-SRC to the translocator SEC61C alternative SRCPC and SRC dissociation (KLMA_20382_co_translation_TC_sec_SSH1C_complex)
   2 H2O + 2 GTP + KLMA 20382 translocate 2 -> H+ + 2 phosphate + 2 GDP + KLMA 20382 translocate 3  (cytoplasm)

15830. KLMA_20391 folding into c (KLMA_20391_folding_c)
   KLMA 20391 peptide -> KLMA 20391 folding  (cytoplasm)

15831. KLMA_20391 Misfolding (KLMA_20391_misfold_c)
   KLMA 20391 folding -> KLMA 20391 misfolding  (cytoplasm)

15832. KLMA_20391 Misfolding (KLMA_20391_degradation_misfolding_c)
   KLMA 20391 misfolding -> KLMA 20391 subunit  (cytoplasm)

15833. r_KLMA_20391_subunit_degradation
   183 ATP + 183 H2O + KLMA 20391 subunit -> 183 H+ + 183 ADP + 183 phosphate + 6 L-glycine + 10 L-serine + 6 L-glutamate + 5 L-glutamine + 6 L-aspartate + 9 L-alanine + 6 L-asparagine + 4 L-arginine + 12 L-threonine + 2 L-cysteine + L-tryptophan + 5 L-methionine + 13 L-leucine + 10 L-valine + 3 L-isoleucine + 29 L-lysine + 4 L-proline + 6 L-histidine + 3 L-phenylalanine + 2 L-tyrosine  (cytoplasm)

15834. KLMA_20450 folding into c (KLMA_20450_folding_c)
   KLMA 20450 peptide -> KLMA 20450 folding  (cytoplasm)

15835. KLMA_20450 Misfolding (KLMA_20450_misfold_c)
   KLMA 20450 folding -> KLMA 20450 misfolding  (cytoplasm)

15836. KLMA_20450 Misfolding (KLMA_20450_degradation_misfolding_c)
   KLMA 20450 misfolding -> KLMA 20450 subunit  (cytoplasm)

15837. r_KLMA_20450_subunit_degradation
   756 ATP + 756 H2O + KLMA 20450 subunit -> 756 H+ + 756 ADP + 756 phosphate + 20 L-glycine + 59 L-serine + 42 L-glutamate + 31 L-glutamine + 38 L-aspartate + 35 L-alanine + 45 L-asparagine + 27 L-arginine + 36 L-threonine + 3 L-cysteine + 3 L-tryptophan + 10 L-methionine + 63 L-leucine + 25 L-valine + 38 L-isoleucine + 35 L-lysine + 31 L-proline + 8 L-histidine + 23 L-phenylalanine + 11 L-tyrosine  (cytoplasm)

15838. KLMA_20497 signal peptide recognition (KLMA_20497_co_translation_TC_sec_SRPC_complex)
   KLMA 20497 peptide -> KLMA 20497 translocate 1  (cytoplasm)

15839. KLMA_20497 signal peptide recognition (KLMA_20497_co_translation_TC_sec_SRC_complex)
   KLMA 20497 translocate 1 -> KLMA 20497 translocate 2  (cytoplasm)

15840. Biding of KLMA_20497-SRPC-SRC to the translocator SEC61C SRCPC and SRC dissociation (KLMA_20497_co_translation_TC_sec_SEC61C_complex)
   2 H2O + 2 GTP + KLMA 20497 translocate 2 -> H+ + 2 phosphate + 2 GDP + KLMA 20497 translocate 3  (cytoplasm)

15841. Biding of KLMA_20497-SRPC-SRC to the translocator SEC61C alternative SRCPC and SRC dissociation (KLMA_20497_co_translation_TC_sec_SSH1C_complex)
   2 H2O + 2 GTP + KLMA 20497 translocate 2 -> H+ + 2 phosphate + 2 GDP + KLMA 20497 translocate 3  (cytoplasm)

15842. KLMA_20498 folding into c (KLMA_20498_folding_c)
   KLMA 20498 peptide -> KLMA 20498 folding  (cytoplasm)

15843. KLMA_20498 Misfolding (KLMA_20498_misfold_c)
   KLMA 20498 folding -> KLMA 20498 misfolding  (cytoplasm)

15844. KLMA_20498 Misfolding (KLMA_20498_degradation_misfolding_c)
   KLMA 20498 misfolding -> KLMA 20498 subunit  (cytoplasm)

15845. r_KLMA_20498_subunit_degradation
   988 ATP + 988 H2O + KLMA 20498 subunit -> 988 H+ + 988 ADP + 988 phosphate + 35 L-glycine + 65 L-serine + 41 L-glutamate + 35 L-glutamine + 46 L-aspartate + 60 L-alanine + 41 L-asparagine + 30 L-arginine + 48 L-threonine + 12 L-cysteine + 6 L-tryptophan + 14 L-methionine + 77 L-leucine + 52 L-valine + 41 L-isoleucine + 37 L-lysine + 40 L-proline + 14 L-histidine + 40 L-phenylalanine + 27 L-tyrosine  (cytoplasm)

15846. KLMA_20518 signal peptide recognition (KLMA_20518_co_translation_TC_sec_SRPC_complex)
   KLMA 20518 peptide -> KLMA 20518 translocate 1  (cytoplasm)

15847. KLMA_20518 signal peptide recognition (KLMA_20518_co_translation_TC_sec_SRC_complex)
   KLMA 20518 translocate 1 -> KLMA 20518 translocate 2  (cytoplasm)

15848. Biding of KLMA_20518-SRPC-SRC to the translocator SEC61C SRCPC and SRC dissociation (KLMA_20518_co_translation_TC_sec_SEC61C_complex)
   2 H2O + 2 GTP + KLMA 20518 translocate 2 -> H+ + 2 phosphate + 2 GDP + KLMA 20518 translocate 3  (cytoplasm)

15849. Biding of KLMA_20518-SRPC-SRC to the translocator SEC61C alternative SRCPC and SRC dissociation (KLMA_20518_co_translation_TC_sec_SSH1C_complex)
   2 H2O + 2 GTP + KLMA 20518 translocate 2 -> H+ + 2 phosphate + 2 GDP + KLMA 20518 translocate 3  (cytoplasm)

15850. KLMA_20562_Post_translation_PSTA_sec_RAC_complex
   KLMA 20562 peptide -> KLMA 20562 translocate 1  (cytoplasm)

15851. KLMA_20562_Post_translation_PSTA_sec_Ssa1_Ydj1_Snl1_complex
   ATP + H2O + KLMA 20562 translocate 1 -> H+ + ADP + phosphate + KLMA 20562 translocate 2  (cytoplasm)

15852. KLMA_20562_Post_translation_PSTA_sec_SEC61SEC63C_complex
   KLMA 20562 translocate 2 -> KLMA 20562 translocate 3  (cytoplasm)

15853. KLMA_20650 folding into c (KLMA_20650_folding_c)
   KLMA 20650 peptide -> KLMA 20650 folding  (cytoplasm)

15854. KLMA_20650 Misfolding (KLMA_20650_misfold_c)
   KLMA 20650 folding -> KLMA 20650 misfolding  (cytoplasm)

15855. KLMA_20650 Misfolding (KLMA_20650_degradation_misfolding_c)
   KLMA 20650 misfolding -> KLMA 20650 subunit  (cytoplasm)

15856. r_KLMA_20650_subunit_degradation
   453 ATP + 453 H2O + KLMA 20650 subunit -> 453 H+ + 453 ADP + 453 phosphate + 24 L-glycine + 27 L-serine + 24 L-glutamate + 16 L-glutamine + 27 L-aspartate + 20 L-alanine + 16 L-asparagine + 8 L-arginine + 21 L-threonine + 7 L-cysteine + 2 L-tryptophan + 15 L-methionine + 36 L-leucine + 18 L-valine + 22 L-isoleucine + 26 L-lysine + 12 L-proline + 5 L-histidine + 17 L-phenylalanine + 7 L-tyrosine  (cytoplasm)

15857. KLMA_20651 folding into c (KLMA_20651_folding_c)
   KLMA 20651 peptide -> KLMA 20651 folding  (cytoplasm)

15858. KLMA_20651 Misfolding (KLMA_20651_misfold_c)
   KLMA 20651 folding -> KLMA 20651 misfolding  (cytoplasm)

15859. KLMA_20651 Misfolding (KLMA_20651_degradation_misfolding_c)
   KLMA 20651 misfolding -> KLMA 20651 subunit  (cytoplasm)

15860. r_KLMA_20651_subunit_degradation
   405 ATP + 405 H2O + KLMA 20651 subunit -> 405 H+ + 405 ADP + 405 phosphate + 4 L-glycine + 26 L-serine + 70 L-glutamate + 15 L-glutamine + 13 L-aspartate + 13 L-alanine + 20 L-asparagine + 7 L-arginine + 24 L-threonine + 3 L-tryptophan + 4 L-methionine + 17 L-leucine + 30 L-valine + 9 L-isoleucine + 37 L-lysine + 12 L-proline + L-histidine + 7 L-phenylalanine + L-tyrosine  (cytoplasm)

15861. KLMA_20667 signal peptide recognition (KLMA_20667_co_translation_TC_sec_SRPC_complex)
   KLMA 20667 peptide -> KLMA 20667 translocate 1  (cytoplasm)

15862. KLMA_20667 signal peptide recognition (KLMA_20667_co_translation_TC_sec_SRC_complex)
   KLMA 20667 translocate 1 -> KLMA 20667 translocate 2  (cytoplasm)

15863. Biding of KLMA_20667-SRPC-SRC to the translocator SEC61C SRCPC and SRC dissociation (KLMA_20667_co_translation_TC_sec_SEC61C_complex)
   2 H2O + 2 GTP + KLMA 20667 translocate 2 -> H+ + 2 phosphate + 2 GDP + KLMA 20667 translocate 3  (cytoplasm)

15864. Biding of KLMA_20667-SRPC-SRC to the translocator SEC61C alternative SRCPC and SRC dissociation (KLMA_20667_co_translation_TC_sec_SSH1C_complex)
   2 H2O + 2 GTP + KLMA 20667 translocate 2 -> H+ + 2 phosphate + 2 GDP + KLMA 20667 translocate 3  (cytoplasm)

15865. KLMA_20714 folding into c (KLMA_20714_folding_c)
   KLMA 20714 peptide -> KLMA 20714 folding  (cytoplasm)

15866. KLMA_20714 Misfolding (KLMA_20714_misfold_c)
   KLMA 20714 folding -> KLMA 20714 misfolding  (cytoplasm)

15867. KLMA_20714 Misfolding (KLMA_20714_degradation_misfolding_c)
   KLMA 20714 misfolding -> KLMA 20714 subunit  (cytoplasm)

15868. r_KLMA_20714_subunit_degradation
   692 ATP + 692 H2O + KLMA 20714 subunit -> 692 H+ + 692 ADP + 692 phosphate + 46 L-glycine + 39 L-serine + 29 L-glutamate + 40 L-glutamine + 24 L-aspartate + 32 L-alanine + 26 L-asparagine + 14 L-arginine + 31 L-threonine + 4 L-cysteine + 48 L-methionine + 32 L-leucine + 30 L-valine + 35 L-isoleucine + 48 L-lysine + 21 L-proline + 5 L-histidine + 24 L-phenylalanine + 6 L-tyrosine  (cytoplasm)

15869. KLMA_30033 folding into c (KLMA_30033_folding_c)
   KLMA 30033 peptide -> KLMA 30033 folding  (cytoplasm)

15870. KLMA_30033 Misfolding (KLMA_30033_misfold_c)
   KLMA 30033 folding -> KLMA 30033 misfolding  (cytoplasm)

15871. KLMA_30033 Misfolding (KLMA_30033_degradation_misfolding_c)
   KLMA 30033 misfolding -> KLMA 30033 subunit  (cytoplasm)

15872. r_KLMA_30033_subunit_degradation
   1326 ATP + 1326 H2O + KLMA 30033 subunit -> 1326 H+ + 1326 ADP + 1326 phosphate + 72 L-glycine + 61 L-serine + 75 L-glutamate + 43 L-glutamine + 77 L-aspartate + 59 L-alanine + 55 L-asparagine + 31 L-arginine + 54 L-threonine + 7 L-cysteine + 6 L-tryptophan + 13 L-methionine + 99 L-leucine + 72 L-valine + 59 L-isoleucine + 78 L-lysine + 54 L-proline + 17 L-histidine + 59 L-phenylalanine + 30 L-tyrosine  (cytoplasm)

15873. KLMA_30095 folding into c (KLMA_30095_folding_c)
   KLMA 30095 peptide -> KLMA 30095 folding  (cytoplasm)

15874. KLMA_30095 Misfolding (KLMA_30095_misfold_c)
   KLMA 30095 folding -> KLMA 30095 misfolding  (cytoplasm)

15875. KLMA_30095 Misfolding (KLMA_30095_degradation_misfolding_c)
   KLMA 30095 misfolding -> KLMA 30095 subunit  (cytoplasm)

15876. r_KLMA_30095_subunit_degradation
   198 ATP + 198 H2O + KLMA 30095 subunit -> 198 H+ + 198 ADP + 198 phosphate + 19 L-glycine + 15 L-serine + 4 L-glutamate + L-glutamine + 5 L-aspartate + 13 L-alanine + 4 L-asparagine + 8 L-arginine + 11 L-threonine + 6 L-methionine + 11 L-leucine + 13 L-valine + L-isoleucine + 28 L-lysine + 7 L-proline + L-histidine + 4 L-phenylalanine + 3 L-tyrosine  (cytoplasm)

15877. KLMA_30117 folding into c (KLMA_30117_folding_c)
   KLMA 30117 peptide -> KLMA 30117 folding  (cytoplasm)

15878. KLMA_30117 Misfolding (KLMA_30117_misfold_c)
   KLMA 30117 folding -> KLMA 30117 misfolding  (cytoplasm)

15879. KLMA_30117 Misfolding (KLMA_30117_degradation_misfolding_c)
   KLMA 30117 misfolding -> KLMA 30117 subunit  (cytoplasm)

15880. r_KLMA_30117_subunit_degradation
   919 ATP + 919 H2O + KLMA 30117 subunit -> 919 H+ + 919 ADP + 919 phosphate + 18 L-glycine + 60 L-serine + 45 L-glutamate + 26 L-glutamine + 54 L-aspartate + 35 L-alanine + 48 L-asparagine + 30 L-arginine + 32 L-threonine + 12 L-cysteine + 4 L-tryptophan + 25 L-methionine + 89 L-leucine + 54 L-valine + 53 L-isoleucine + 45 L-lysine + 24 L-proline + 13 L-histidine + 25 L-phenylalanine + 16 L-tyrosine  (cytoplasm)

15881. KLMA_30141 signal peptide recognition (KLMA_30141_co_translation_TC_sec_SRPC_complex)
   KLMA 30141 peptide -> KLMA 30141 translocate 1  (cytoplasm)

15882. KLMA_30141 signal peptide recognition (KLMA_30141_co_translation_TC_sec_SRC_complex)
   KLMA 30141 translocate 1 -> KLMA 30141 translocate 2  (cytoplasm)

15883. Biding of KLMA_30141-SRPC-SRC to the translocator SEC61C SRCPC and SRC dissociation (KLMA_30141_co_translation_TC_sec_SEC61C_complex)
   2 H2O + 2 GTP + KLMA 30141 translocate 2 -> H+ + 2 phosphate + 2 GDP + KLMA 30141 translocate 3  (cytoplasm)

15884. Biding of KLMA_30141-SRPC-SRC to the translocator SEC61C alternative SRCPC and SRC dissociation (KLMA_30141_co_translation_TC_sec_SSH1C_complex)
   2 H2O + 2 GTP + KLMA 30141 translocate 2 -> H+ + 2 phosphate + 2 GDP + KLMA 30141 translocate 3  (cytoplasm)

15885. KLMA_30171 folding into c (KLMA_30171_folding_c)
   KLMA 30171 peptide -> KLMA 30171 folding  (cytoplasm)

15886. KLMA_30171 Misfolding (KLMA_30171_misfold_c)
   KLMA 30171 folding -> KLMA 30171 misfolding  (cytoplasm)

15887. KLMA_30171 Misfolding (KLMA_30171_degradation_misfolding_c)
   KLMA 30171 misfolding -> KLMA 30171 subunit  (cytoplasm)

15888. r_KLMA_30171_subunit_degradation
   804 ATP + 804 H2O + KLMA 30171 subunit -> 804 H+ + 804 ADP + 804 phosphate + 20 L-glycine + 66 L-serine + 39 L-glutamate + 35 L-glutamine + 37 L-aspartate + 20 L-alanine + 37 L-asparagine + 27 L-arginine + 25 L-threonine + 2 L-cysteine + 3 L-tryptophan + 13 L-methionine + 69 L-leucine + 29 L-valine + 57 L-isoleucine + 52 L-lysine + 25 L-proline + 11 L-histidine + 29 L-phenylalanine + 24 L-tyrosine  (cytoplasm)

15889. KLMA_30180 folding into c (KLMA_30180_folding_c)
   KLMA 30180 peptide -> KLMA 30180 folding  (cytoplasm)

15890. KLMA_30180 Misfolding (KLMA_30180_misfold_c)
   KLMA 30180 folding -> KLMA 30180 misfolding  (cytoplasm)

15891. KLMA_30180 Misfolding (KLMA_30180_degradation_misfolding_c)
   KLMA 30180 misfolding -> KLMA 30180 subunit  (cytoplasm)

15892. r_KLMA_30180_subunit_degradation
   313 ATP + 313 H2O + KLMA 30180 subunit -> 313 H+ + 313 ADP + 313 phosphate + 13 L-glycine + 18 L-serine + 40 L-glutamate + 10 L-glutamine + 26 L-aspartate + 26 L-alanine + 12 L-asparagine + 10 L-arginine + 7 L-threonine + 2 L-tryptophan + 3 L-methionine + 17 L-leucine + 9 L-valine + 10 L-isoleucine + 17 L-lysine + 6 L-proline + 4 L-histidine + 9 L-phenylalanine + 3 L-tyrosine  (cytoplasm)

15893. KLMA_30206 folding into c (KLMA_30206_folding_c)
   KLMA 30206 peptide -> KLMA 30206 folding  (cytoplasm)

15894. KLMA_30206 Misfolding (KLMA_30206_misfold_c)
   KLMA 30206 folding -> KLMA 30206 misfolding  (cytoplasm)

15895. KLMA_30206 Misfolding (KLMA_30206_degradation_misfolding_c)
   KLMA 30206 misfolding -> KLMA 30206 subunit  (cytoplasm)

15896. r_KLMA_30206_subunit_degradation
   243 ATP + 243 H2O + KLMA 30206 subunit -> 243 H+ + 243 ADP + 243 phosphate + 6 L-glycine + 14 L-serine + 16 L-glutamate + 13 L-glutamine + 11 L-aspartate + 8 L-alanine + 13 L-asparagine + 6 L-arginine + 11 L-threonine + 2 L-cysteine + 2 L-tryptophan + 4 L-methionine + 22 L-leucine + 15 L-valine + 16 L-isoleucine + 7 L-lysine + 4 L-proline + L-histidine + 11 L-phenylalanine + 6 L-tyrosine  (cytoplasm)

15897. KLMA_30210 folding into c (KLMA_30210_folding_c)
   KLMA 30210 peptide -> KLMA 30210 folding  (cytoplasm)

15898. KLMA_30210 Misfolding (KLMA_30210_misfold_c)
   KLMA 30210 folding -> KLMA 30210 misfolding  (cytoplasm)

15899. KLMA_30210 Misfolding (KLMA_30210_degradation_misfolding_c)
   KLMA 30210 misfolding -> KLMA 30210 subunit  (cytoplasm)

15900. r_KLMA_30210_subunit_degradation
   2225 ATP + 2225 H2O + KLMA 30210 subunit -> 2225 H+ + 2225 ADP + 2225 phosphate + 62 L-glycine + 172 L-serine + 99 L-glutamate + 68 L-glutamine + 87 L-aspartate + 57 L-alanine + 99 L-asparagine + 75 L-arginine + 92 L-threonine + 56 L-cysteine + 16 L-tryptophan + 42 L-methionine + 162 L-leucine + 85 L-valine + 134 L-isoleucine + 107 L-lysine + 58 L-proline + 56 L-histidine + 118 L-phenylalanine + 68 L-tyrosine  (cytoplasm)

15901. KLMA_30248_Post_translation_PSTA_sec_RAC_complex
   KLMA 30248 peptide -> KLMA 30248 translocate 1  (cytoplasm)

15902. KLMA_30248_Post_translation_PSTA_sec_Ssa1_Ydj1_Snl1_complex
   ATP + H2O + KLMA 30248 translocate 1 -> H+ + ADP + phosphate + KLMA 30248 translocate 2  (cytoplasm)

15903. KLMA_30248_Post_translation_PSTA_sec_SEC61SEC63C_complex
   KLMA 30248 translocate 2 -> KLMA 30248 translocate 3  (cytoplasm)

15904. KLMA_30270 folding into c (KLMA_30270_folding_c)
   KLMA 30270 peptide -> KLMA 30270 folding  (cytoplasm)

15905. KLMA_30270 Misfolding (KLMA_30270_misfold_c)
   KLMA 30270 folding -> KLMA 30270 misfolding  (cytoplasm)

15906. KLMA_30270 Misfolding (KLMA_30270_degradation_misfolding_c)
   KLMA 30270 misfolding -> KLMA 30270 subunit  (cytoplasm)

15907. r_KLMA_30270_subunit_degradation
   867 ATP + 867 H2O + KLMA 30270 subunit -> 867 H+ + 867 ADP + 867 phosphate + 29 L-glycine + 68 L-serine + 68 L-glutamate + 35 L-glutamine + 47 L-aspartate + 32 L-alanine + 48 L-asparagine + 36 L-arginine + 33 L-threonine + 3 L-cysteine + 7 L-tryptophan + 8 L-methionine + 65 L-leucine + 30 L-valine + 40 L-isoleucine + 44 L-lysine + 26 L-proline + 14 L-histidine + 23 L-phenylalanine + 12 L-tyrosine  (cytoplasm)

15908. KLMA_30340 folding into c (KLMA_30340_folding_c)
   KLMA 30340 peptide -> KLMA 30340 folding  (cytoplasm)

15909. KLMA_30340 Misfolding (KLMA_30340_misfold_c)
   KLMA 30340 folding -> KLMA 30340 misfolding  (cytoplasm)

15910. KLMA_30340 Misfolding (KLMA_30340_degradation_misfolding_c)
   KLMA 30340 misfolding -> KLMA 30340 subunit  (cytoplasm)

15911. r_KLMA_30340_subunit_degradation
   834 ATP + 834 H2O + KLMA 30340 subunit -> 834 H+ + 834 ADP + 834 phosphate + 21 L-glycine + 80 L-serine + 53 L-glutamate + 25 L-glutamine + 39 L-aspartate + 28 L-alanine + 33 L-asparagine + 18 L-arginine + 38 L-threonine + 3 L-cysteine + 4 L-tryptophan + 14 L-methionine + 56 L-leucine + 30 L-valine + 33 L-isoleucine + 66 L-lysine + 47 L-proline + 15 L-histidine + 24 L-phenylalanine + 16 L-tyrosine  (cytoplasm)

15912. KLMA_30417_Post_translation_PSTA_sec_RAC_complex
   KLMA 30417 peptide -> KLMA 30417 translocate 1  (cytoplasm)

15913. KLMA_30417_Post_translation_PSTA_sec_Ssa1_Ydj1_Snl1_complex
   ATP + H2O + KLMA 30417 translocate 1 -> H+ + ADP + phosphate + KLMA 30417 translocate 2  (cytoplasm)

15914. KLMA_30417_Post_translation_PSTA_sec_SEC61SEC63C_complex
   KLMA 30417 translocate 2 -> KLMA 30417 translocate 3  (cytoplasm)